AGORA2 Bacillus thuringiensis str Al Hakam: Folate metabolism
Organism: Bacillus thuringiensis str Al Hakam
25 reactions and 21 genes.

1. 4-amino-4-deoxychorismate synthase (ADCS), EC 2.6.1.85
   chorismate + L-glutamine → 4-amino-4-deoxychorismate + L-glutamate  (cytosol)
   Genes: 412694.7.146_22.peg or 412694.7.147_21.peg
   MetaNetX MNXR30623

2. 4-aminobenzoate synthase (ADCL), EC 4.1.3.38
   4-amino-4-deoxychorismate → 4-Aminobenzoate + proton + Pyruvate  (cytosol)
   Genes: 412694.7.148.peg
   MetaNetX MNXR467

3. dihydropteroate synthase (DHPS), EC 2.5.1.15
   2-Amino-4-hydroxy-6-hydroxymethyl-7,8-dihydropteridine + 4-Aminobenzoate → Dihydropteroate + Water  (cytosol)
   Genes: BALH_RS00405
   MetaNetX MNXR1587

4. dihydrofolate synthase (DHFS), EC 6.3.2.12
   ATP + Dihydropteroate + L-glutamate → ADP + 7,8-Dihydrofolate + proton + hydrogenphosphate  (cytosol)
   Genes: 412694.7.4492_11_19.peg
   MetaNetX MNXR32670

5. dihydrofolate reductase (DHFOR2), EC 1.5.1.3
   7,8-Dihydrofolate + Nicotinamide adenine dinucleotide phosphate ⇌ Folate + Nicotinamide adenine dinucleotide phosphate - reduced  (cytosol)
   Genes: BALH_RS11135 or BALH_RS03480
   MetaNetX MNXR2269

6. Dihydrofolate Reductase (DHFR), EC 1.5.1.3
   7,8-Dihydrofolate + proton + Nicotinamide adenine dinucleotide phosphate - reduced ⇌ Nicotinamide adenine dinucleotide phosphate + 5,6,7,8-Tetrahydrofolate  (cytosol)
   Genes: 412694.7.149_16.peg or 412694.7.2245_12.peg or 412694.7.701_12.peg
   Rhea 15012; KEGG R00939; MetaNetX MNXR97401

7. TetrahydrofolateL-glutamate gamma-ligase (ADP-forming) (FPGS_tm), EC 6.3.2.17
   ATP + L-glutamate + 5,6,7,8-Tetrahydrofolate → ADP + proton + hydrogenphosphate + Tetrahydrofolyl-[Glu](2)  (cytosol)
   Genes: 412694.7.4492_11_19.peg
   MetaNetX MNXR82872

8. Formate-Tetrahydrofolate Ligase (FTHFL), EC 6.3.2.17
   ATP + Formate + 5,6,7,8-Tetrahydrofolate → 10-Formyltetrahydrofolate + ADP + hydrogenphosphate  (cytosol)
   Genes: BALH_RS10495
   MetaNetX MNXR2319

9. Folylpolyglutamate Synthetase (10Fthf) (FPGS7), EC 6.3.2.17
   10-Formyltetrahydrofolate + ATP + 4 L-glutamate → 10-formyltetrahydrofolate-[Glu](5) + ADP + 3 Water + proton + hydrogenphosphate  (cytosol)
   Genes: BALH_RS22140 and BALH_RS22140
   MetaNetX MNXR81305

10. Methenyltetrahydrofolate Cyclohydrolase (MTHFC), EC 3.5.4.9
   Water + 5,10-Methenyltetrahydrofolate ⇌ 10-Formyltetrahydrofolate + proton  (cytosol)
   Genes: BALH_RS10495 or (BALH_RS20700 and BALH_RS20700)
   Rhea 23703; KEGG R01655; MetaNetX MNXR101748

11. Glutamate formiminotransferase (EC 2.1.2.5) @ Glutamate formyltransferase (GLUFORT)
   5-Formiminotetrahydrofolate + L-glutamate ⇌ N-Formimidoyl-L-glutamate + proton + 5,6,7,8-Tetrahydrofolate  (cytosol)
   MetaNetX MNXR32839

12. dihydropteroate synthase (FOLD3), EC 2.5.1.15
   2-Amino-4-hydroxy-6-hydroxymethyl-7,8-dihydropteridine diphosphate + 4-Aminobenzoate → Dihydropteroate + Diphosphate  (cytosol)
   Genes: 412694.7.149_16.peg
   MetaNetX MNXR69004

13. alkaline phosphatase (Dihydroneopterin) (AKP1), EC 3.1.3.1
   7,8-dihydroneopterin 3-triphosphate(4-) + 3 Water → Dihydroneopterin + 2 proton + 3 hydrogenphosphate  (cytosol)
   Genes: BALH_RS14840 or BALH_RS21545
   MetaNetX MNXR603

14. dihydroneopterin aldolase (DHNPA), EC 4.1.2.25
   Dihydroneopterin → 2-Amino-4-hydroxy-6-hydroxymethyl-7,8-dihydropteridine + glycolaldehyde  (cytosol)
   Genes: 412694.7.150_7.peg
   MetaNetX MNXR1567

15. 2-amino-4-hydroxy-6-hydroxymethyldihydropteridine diphosphokinase (HPPK), EC 2.7.6.3
   2-Amino-4-hydroxy-6-hydroxymethyl-7,8-dihydropteridine + ATP → 2-Amino-4-hydroxy-6-hydroxymethyl-7,8-dihydropteridine diphosphate + AMP + proton  (cytosol)
   Genes: 412694.7.151.peg
   MetaNetX MNXR55638

16. Meso-diaminopimelate D-dehydrogenase (DAPMDH), EC 1.4.1.16
   meso-2,6-Diaminoheptanedioate + Water + Nicotinamide adenine dinucleotide phosphate ⇌ proton + L-2-Amino-6-oxopimelate + Nicotinamide adenine dinucleotide phosphate - reduced + Ammonium  (cytosol)
   Genes: 412694.7.1476.peg
   MetaNetX MNXR93769

17. Dihydroneopterin triphosphate pyrophosphatase (DNTPPA), EC 3.6.1.-
   7,8-dihydroneopterin 3-triphosphate(4-) + Water → Dihydroneopterin monophosphate + proton + Diphosphate  (cytosol)
   MetaNetX MNXR1717

18. Dihydroneopterin monophosphate dephosphorylase (DNMPPA), EC 3.6.1.-
   Dihydroneopterin monophosphate + Water → Dihydroneopterin + hydrogenphosphate  (cytosol)
   MetaNetX MNXR1716

19. 5-Formethyltetrahydrofolate Cyclo-Ligase (FTHFCL), EC 6.3.3.2
   5-formyltetrahydrofolate(2-) + ATP → ADP + 5,10-Methenyltetrahydrofolate + hydrogenphosphate  (cytosol)
   Genes: BALH_RS21125
   Rhea 10491; KEGG R02301; MetaNetX MNXR99668

20. Methylenetetrahydrofolate Dehydrogenase (NADP) (MTHFD), EC 1.5.1.5
   5,10-Methylenetetrahydrofolate + Nicotinamide adenine dinucleotide phosphate ⇌ 5,10-Methenyltetrahydrofolate + Nicotinamide adenine dinucleotide phosphate - reduced  (cytosol)
   Genes: BALH_RS20700 and BALH_RS20700
   Rhea 22815; KEGG R01220; MetaNetX MNXR101749

21. methylenetetrahydrofolate reductase NADPH2 (METFR), EC 1.5.1.20
   5-Methyltetrahydrofolate + Nicotinamide adenine dinucleotide phosphate ⇌ 2 proton + 5,10-Methylenetetrahydrofolate + Nicotinamide adenine dinucleotide phosphate - reduced  (cytosol)
   Genes: BALH_RS21070
   MetaNetX MNXR3645

22. GTP 7, 8-8, 9-Dihydrolase (r0120), EC 3.5.4.16
   GTP + Water → Formamidopyrimidine nucleoside triphosphate  (cytosol)
   Genes: BALH_RS07805
   MetaNetX MNXR2834

23. Formamidopyrimidine Nucleoside Triphosphate 7, 8-8, 9-Dihydrolase (r0775), EC 3.5.4.16
   Formamidopyrimidine nucleoside triphosphate + Water → 2,5-Diaminopyrimidine nucleoside triphosphate + Formate + proton  (cytosol)
   Genes: BALH_RS07805
   MetaNetX MNXR85297

24. GTP 7, 8-8, 9-Dihydrolase (r0777), EC 3.5.4.16
   2,5-Diaminopyrimidine nucleoside triphosphate → 2,5-Diamino-6-(5-triphosphoryl-3,4-trihydroxy-2-oxopentyl)- amino-4-oxopyrimidine  (cytosol)
   Genes: BALH_RS07805
   MetaNetX MNXR74388

25. 2-Amino-4-Hydroxy-6- (Erythro-1, 2, 3-Trihydroxypropyl) Dihydropteridine Triphosphate 7, 8-8, 9-Dihydrolase (r0708), EC 3.5.4.16
   7,8-dihydroneopterin 3-triphosphate(4-) + Water → 2,5-Diamino-6-(5-triphosphoryl-3,4-trihydroxy-2-oxopentyl)- amino-4-oxopyrimidine  (cytosol)
   Genes: BALH_RS07805
   MetaNetX MNXR74304